Vitamin B2 metabolism in Escherichia coli 99 0741
Subsystem of AGORA2 Escherichia coli 99 0741, a genome-scale metabolic model of Escherichia coli 99 0741, version 2.01. It holds 16 reactions and 19 genes.

reaction | equation | compartment | EC | gene rule | PMID
DB4PS: 3,4-Dihydroxy-2-butanone-4-phosphate synthase | D-ribulose 5-phosphate(2-) -> 3,4-dihydroxy-2-butanone 4-phosphate + Formate + H+ | cytosol | 4.1.99.12 | 869678.4.2197_6.peg | -
RBFSa: riboflavin synthase | 4-(1-D-Ribitylamino)-5-aminouracil + 3,4-dihydroxy-2-butanone 4-phosphate -> 6,7-Dimethyl-8-(1-D-ribityl)lumazine + 2 H2O + phosphate | cytosol | 2.5.1.9 | 869678.4.4866_8.peg | -
RBFSb: riboflavin synthase | 2 6,7-Dimethyl-8-(1-D-ribityl)lumazine -> 4-(1-D-Ribitylamino)-5-aminouracil + Riboflavin | cytosol | 2.5.1.9 | 869678.4.4639_10.peg | -
RBF5PT: CTP:riboflavin 5-phosphotransferase | CTP + Riboflavin <-> CDP + FMN + H+ | cytosol | - | WP_001297158.1 | -
ACP1_FMN_: Acid Phosphatase (FMN) | FMN + H2O -> phosphate + Riboflavin | cytosol | 3.1.3.2 | WP_000114234.1 | -
RBFK: Riboflavin Kinase | ATP + Riboflavin -> ADP + FMN + H+ | cytosol | 2.7.1.26 | 869678.4.921_19_17.peg | -
FMNAT: FMN Adenylyltransferase | ATP + FMN + H+ -> FAD + Diphosphate | cytosol | 2.7.7.2 | 869678.4.921_19_17.peg | -
FMNRx: FMN reductase | FMN + H+ + NADH -> Reduced FMN + NAD+ | cytosol | 1.5.1.29 | WP_001028095.1 or EC970259_RS17955 | -
DHPPDA2: diaminohydroxyphosphoribosylaminopryrimidine deaminase (25drapp) | 2,5-Diamino-6-(ribosylamino)-4-(3H)-pyrimidinone 5-phosphate + H2O + H+ -> 5-Amino-6-(5-phosphoribosylamino)uracil + Ammonium | cytosol | 3.5.4.26 | 869678.4.4867_2_5.peg | -
APRAUR: 5-amino-6-(5-phosphoribosylamino)uracil reductase | 5-Amino-6-(5-phosphoribosylamino)uracil + H+ + NADPH -> 5-Amino-6-(5-phosphoribitylamino)uracil + NADP+ | cytosol | 1.1.1.193 | 869678.4.4867_2_5.peg | -
PMDPHT: pyrimidine phosphatase | 5-Amino-6-(5-phosphoribitylamino)uracil + H2O -> 4-(1-D-Ribitylamino)-5-aminouracil + phosphate | cytosol | 3.1.3.- | - | -
FERO: Ferroxidase | 4 Fe2+ + 4 H+ + O2 -> 4 Fe3+ + 2 H2O | cytosol | 1.16.3.1 | EC970259_RS17325 | -
GTPCII: GTP cyclohydrolase II | GTP + 3 H2O -> 2,5-Diamino-6-hydroxy-4-(5-phosphoribosylamino)-pyrimidine + Formate + 2 H+ + Diphosphate | cytosol | 3.5.4.25 | 869678.4.414.peg | -
DHPPDA: diaminohydroxyphosphoribosylaminopyrimidine deaminase | 2,5-Diamino-6-hydroxy-4-(5-phosphoribosylamino)-pyrimidine + H2O + H+ -> 5-Amino-6-(5-phosphoribosylamino)uracil + Ammonium | cytosol | 3.5.4.26 | (EC970259_RS02955 and EC970259_RS02955) or (WP_001295158.1 or EC970259_RS13770) | -
GTPDPK: GTP diphosphokinase | ATP + GTP -> AMP + Guanosine 3-diphosphate 5-triphosphate + H+ | cytosol | 2.7.6.5 | EC970259_RS08055 or EC970259_RS10665 or WP_000226815.1 | -
NTD5_a: 5-Nucleotidase (dTMP) | H2O + NMN -> phosphate + N-Ribosylnicotinamide | cytosol | 3.1.3.35, 3.1.3.5, 3.1.3.89 | EC970259_RS03295 or EC970259_RS06215 | -

Genes: WP_000114234.1, 869678.4.4867_2_5.peg, 869678.4.2197_6.peg, EC970259_RS02955, WP_001295158.1, EC970259_RS13770, EC970259_RS17325, 869678.4.921_19_17.peg, WP_001028095.1, EC970259_RS17955, 869678.4.414.peg, EC970259_RS08055, EC970259_RS10665, WP_000226815.1, EC970259_RS03295, EC970259_RS06215, WP_001297158.1, 869678.4.4866_8.peg, 869678.4.4639_10.peg